C_beijerinckii_791 (DriesClose/Validation-PaRMMoSaHN): urea cycle
Organism: an organism or community that the file does not name
4 reactions and 5 genes.

1. Carbon-dioxide:ammonia ligase (ADP-forming,carbamate-phosphorylating) (rxn00113_c0), EC 6.3.4.16, 2.7.2.5
   H2O + CO2 + NH3 + 2 ATP => Phosphate + 3 H+ + 2 ADP + Carbamoylphosphate  (cytosol)
   Genes: HFBJIN_00195

2. Carbamoyl-phosphate:L-ornithine carbamoyltransferase (rxn01019_c0), EC 2.1.3.3
   Carbamoylphosphate + Ornithine => Phosphate + H+ + Citrulline  (cytosol)
   Genes: HFBJIN_12750 or HFBJIN_22990

3. L-Citrulline:L-aspartate ligase (AMP-forming) (rxn01434_c0), EC 6.3.4.5
   ATP + L-Aspartate + Citrulline => PPi + 2 H+ + AMP + L-Argininosuccinate  (cytosol)
   Genes: HFBJIN_22960

4. 2-(Nomega-L-arginino)succinate arginine-lyase (fumarate-forming) (rxn00802_c0), EC 4.3.2.1
   L-Argininosuccinate <=> Fumarate + L-Arginine  (cytosol)
   Genes: HFBJIN_22965

Genes: HFBJIN_00195, HFBJIN_22965, HFBJIN_12750, HFBJIN_22990, HFBJIN_22960